AGORA2 Escherichia coli KTE98: Tryptophan metabolism
Organism: Escherichia coli KTE98
18 reactions and 30 genes.

1. 5-Hydroxy-L-Tryptophan Decarboxy-Lyase, EC 4.1.1.28
   5-hydroxy-L-tryptophan + H+ => CO2 + Serotonin  (cytosol)
   Genes: A1WI_RS19410 or WP_001005579.1

2. 5-Hydroxykynurenamine Decarboxy-Lyase, EC 4.1.1.28
   5-hydroxykynurenine + H+ => 5-Hydroxykynurenamine + CO2  (cytosol)
   Genes: WP_001005579.1 or A1WI_RS19410

3. Acetyl Coenzyme A C-Acetyltransferase, EC 2.3.1.9
   2 Acetyl-CoA <=> Acetoacetyl-CoA + CoA  (cytosol)
   Genes: (WP_016242826.1 or A1WI_RS10595 or WP_016243071.1 or A1WI_RS09985 or A1WI_RS18665) or (A1WI_RS10595 or WP_000656018.1 or WP_016243083.1 or A1WI_RS09985 or A1WI_RS12990 or A1WI_RS18665)

4. anthranilate synthase, EC 4.1.3.27
   chorismate + L-glutamine => anthranilate + L-glutamate + H+ + Pyruvate  (cytosol)
   Genes: 1182698.3.3413_1.peg or 1182698.3.4142_1.peg

5. anthranilate phosphoribosyltransferase, EC 2.4.2.18
   anthranilate + 5-Phospho-alpha-D-ribose 1-diphosphate => Diphosphate + N-(5-Phospho-D-ribosyl)anthranilate  (cytosol)
   Genes: 1182698.3.3412_5.peg

6. phosphoribosylanthranilate isomerase, EC 5.3.1.24
   N-(5-Phospho-D-ribosyl)anthranilate <=> 1-(2-Carboxyphenylamino)-1-deoxy-D-ribulose 5-phosphate  (cytosol)
   Genes: 1182698.3.3411_9_6.peg

7. indole-3-glycerol-phosphate synthase, EC 4.1.1.48
   1-(2-Carboxyphenylamino)-1-deoxy-D-ribulose 5-phosphate + H+ => C-(3-Indolyl)-glycerol 3-phosphate + CO2 + H2O  (cytosol)
   Genes: 1182698.3.3411_9_6.peg

8. tryptophan synthase (indoleglycerol phosphate), EC 4.2.1.20
   C-(3-Indolyl)-glycerol 3-phosphate + L-serine => Glyceraldehyde 3-phosphate + H2O + L-tryptophan  (cytosol)
   Genes: 1182698.3.3409_10.peg or 1182698.3.3410_11.peg

9. (1S,2R)-1-C-(indol-3-yl)glycerol 3-phosphate, EC 4.2.1.20
   C-(3-Indolyl)-glycerol 3-phosphate <=> Glyceraldehyde 3-phosphate + Indole  (cytosol)
   Genes: (A1WI_RS07695 and A1WI_RS07690) or A1WI_RS00770

10. tryptophan synthase (indole), EC 4.2.1.122, 4.2.1.20
   Indole + L-serine => H2O + L-tryptophan  (cytosol)
   Genes: (A1WI_RS07690 and A1WI_RS07695) or A1WI_RS00770

11. L-Tryptophan Decarboxy-Lyase, EC 4.1.1.28
   H+ + L-tryptophan => CO2 + Tryptamine  (cytosol)
   Genes: A1WI_RS19410 or WP_001005579.1

12. Tryptophan 2-monooxygenase, EC 1.13.12.3
   O2 + L-tryptophan => CO2 + H2O + Indole-3-acetamide  (cytosol)

13. Tryptophanase (L-tryptophan) irreversible
   H2O + L-tryptophan => Indole + Ammonium + Pyruvate  (cytosol)

14. anthranilate synthase 2, EC 4.1.3.27
   chorismate + Ammonium => anthranilate + H2O + H+ + Pyruvate  (cytosol)
   Genes: (A1WI_RS07680 and A1WI_RS07675) or (WP_000052212.1 or A1WI_RS00605)

15. 5-(2-Formylethyl)-4,6-dihydroxypicolinate: NADP+ Oxidoreductase
   5-(beta-Formylethyl)-4,6-dihydroxypicolinate + H2O + NADP+ <=> 5-(beta-Carboxyethyl)-4,6-dihydroxypicolinate + 2 H+ + NADPH  (cytosol)
   Genes: A1WI_RS16255 or WP_000799956.1 or WP_001289165.1

16. 5-(2-Formylethyl)-4,6-dihydroxypicolinate: NAD+ Oxidoreductase
   5-(beta-Formylethyl)-4,6-dihydroxypicolinate + H2O + NAD+ <=> 5-(beta-Carboxyethyl)-4,6-dihydroxypicolinate + 2 H+ + NADH  (cytosol)
   Genes: WP_001289165.1 or A1WI_RS16255 or WP_000799956.1

17. Catalase, EC 1.11.1.6
   2 3-hydroxyanthranilate + 4 O2 => Cinnavalininate + 2 Hydrogen peroxide + 4 H+ + 2 superoxide  (cytosol)
   Genes: A1WI_RS19345 or A1WI_RS05375 or A1WI_RS19965

18. Picolinic Acid Decarboxylase, EC 4.1.1.45
   cis,cis-2-amino-3-(3-oxoprop-1-enyl)but-2-enedioate + H+ => 2-aminomuconate 6-semialdehyde(1-) + CO2  (cytosol)
   Genes: WP_001329974.1